Glycosphingolipid metabolism in Homo sapiens
Subsystem of HOP92 (SysBioChalmers/EnzymeConstrained_humanModels), a genome-scale metabolic model of Homo sapiens. It holds 19 reactions and 58 genes.

- glucosylceramide pool + H2O → ceramide pool + glucose in the lysosome. HMR_0787 (EC 3.2.1.45), encoded by GBA1 or SAPCD1.
- dehydroepiandrosterone sulfate + H2O → dehydroepiandrosterone + H+ + sulfate in the cytosol. HMR_0794 (EC 3.1.6.2), encoded by STS.
- H2O + SM pool → ceramide pool + H+ + phosphocholine in the lysosome. HMR_0797 (EC 3.1.4.12), encoded by SMPD2 or SMPD4 or SMPD1.
- globoside + H2O → globotriaosylceramide + N-acetylgalactosamine in the lysosome. Beta-N-Acetylhexosaminidase (EC 3.2.1.52), encoded by HEXB or HEXD or HEXA.
- globotriaosylceramide + H2O → galactose + LacCer pool in the lysosome. HMR_0804 (EC 3.2.1.52), encoded by HEXB or HEXD or HEXA.
- GM1 + H2O → galactose + GM2 in the lysosome. HMR_0832 (EC 3.2.1.23), encoded by LCT and GLB1L and GLB1 and TMPPE.
- GM2 + GM2A → GM2A-GM2 in the lysosome. HMR 0835, encoded by GM2A.
- GM2A-GM2 + H2O → GM2A + GM3 + N-acetylgalactosamine in the lysosome. Beta-N-Acetylhexosaminidase (EC 3.2.1.52), encoded by HEXB or HEXD or HEXA.
- GM3 + H2O → LacCer pool + N-acetylneuraminate in the lysosome. HMR_0826 (EC 3.2.1.18), encoded by NEU3 or NEU1.
- H2O + psychosine → galactose + sphingosine in the lysosome. HMR_0914 (EC 3.2.1.46), encoded by GALC. PMID 8281145.
- ceramide pool + UDP-galactose → D-galactosyl-N-acylsphingosine + H+ + UDP in the cytosol. HMR_0919 (EC 2.4.1.45), encoded by UGT8. PMID 9125199, 423891.
- D-galactosyl-N-acylsphingosine + UDP-galactose → digalactosylceramide + H+ + UDP in the cytosol. HMR_0924 (EC 2.4.1.-), encoded by GLT8D1 or B4GALT7 or PIGV or PIGB or POMGNT1 or B4GALT1 or UGGT2 or GALNT7 or B4GALT2 or PIGZ or B4GALT4 or STT3A or UGGT1 or PIGM or OGT or GBGT1 or B3GNT7 or B4GALT5 or B4GALT3 or B3GALNT2 or POGLUT1 or STT3B or MGAT5B or B3GNT2 or POFUT3 or QTGAL or B3GNT4 or B3GNT5 or B3GNT8 or B3GNT3 or B3GALT5 or B3GLCT or ENSG00000189366 or FUT4 or POFUT4 or B3GNT9. PMID 7930586.
- ceramide pool + UDP-galactose → D-galactosyl-N-acylsphingosine + H+ + UDP in the Golgi apparatus. HMR_0920 (EC 2.4.1.45), encoded by UGT8. PMID 9125199, 423891.
- D-galactosyl-N-acylsphingosine + UDP-galactose → digalactosylceramide + H+ + UDP in the Golgi apparatus. HMR_0925 (EC 2.4.1.-), encoded by GLT8D1 or B4GALT7 or PIGV or PIGB or POMGNT1 or B4GALT1 or UGGT2 or GALNT7 or B4GALT2 or PIGZ or B4GALT4 or STT3A or UGGT1 or PIGM or OGT or GBGT1 or B3GNT7 or B4GALT5 or B4GALT3 or B3GALNT2 or POGLUT1 or STT3B or MGAT5B or B3GNT2 or POFUT3 or QTGAL or B3GNT4 or B3GNT5 or B3GNT8 or B3GNT3 or B3GALT5 or B3GLCT or ENSG00000189366 or FUT4 or POFUT4 or B3GNT9. PMID 7930586.
- ceramide pool + UDP-galactose → D-galactosyl-N-acylsphingosine + H+ + UDP in the endoplasmic reticulum. HMR_0921 (EC 2.4.1.45), encoded by UGT8. PMID 9125199, 423891.
- glucosylceramide pool + UDP-galactose → H+ + LacCer pool + UDP in the cytosol. HMR_0926 (EC 2.4.1.-), encoded by GLT8D1 or B4GALT7 or PIGV or PIGB or POMGNT1 or B4GALT1 or UGGT2 or GALNT7 or B4GALT2 or PIGZ or B4GALT4 or STT3A or UGGT1 or PIGM or OGT or GBGT1 or B3GNT7 or B4GALT5 or B4GALT3 or B3GALNT2 or POGLUT1 or STT3B or MGAT5B or B3GNT2 or POFUT3 or QTGAL or B3GNT4 or B3GNT5 or B3GNT8 or B3GNT3 or B3GALT5 or B3GLCT or ENSG00000189366 or FUT4 or POFUT4 or B3GNT9. PMID 11172001.
- H2O + sulfatide → D-galactosyl-N-acylsphingosine + H+ + sulfate in the lysosome. HMR_0790 (EC 3.1.6.8), encoded by ARSD or ARSA or ARSL.
- D-galactosyl-N-acylsphingosine + PAPS → H+ + PAP + sulfatide in the lysosome. HMR_0792 (EC 2.8.2.11), encoded by GAL3ST1.
- D-galactosyl-N-acylsphingosine + H2O → ceramide pool + glucose in the lysosome. Galactosylceramidase (EC 3.2.1.46), encoded by GALC.

Genes: GBA1, SAPCD1, ARSD, ARSA, ARSL, GAL3ST1, GALC, STS, SMPD2, SMPD4, SMPD1, HEXB, HEXD, HEXA, NEU3, NEU1, LCT, GLB1L, GLB1, TMPPE, GM2A, UGT8, GLT8D1, B4GALT7, PIGV, PIGB, POMGNT1, B4GALT1, UGGT2, GALNT7, B4GALT2, PIGZ, B4GALT4, STT3A, UGGT1, PIGM, OGT, GBGT1, B3GNT7, B4GALT5, B4GALT3, B3GALNT2, POGLUT1, STT3B, MGAT5B, B3GNT2, POFUT3, QTGAL, B3GNT4, B3GNT5, B3GNT8, B3GNT3, B3GALT5, B3GLCT, ENSG00000189366, FUT4, POFUT4, B3GNT9